Methylacidiphylum fumariolicum Pic - GEMv1.0.2 (asaldivar93/teaching_m_models): genome-scale metabolic model of an organism or community that the file does not name
File gf_ex2.xml in the GitHub repository asaldivar93/teaching_m_models.

The model has 728 reactions, 667 metabolites and 471 genes. Metabolites by compartment: cytosol 568, periplasm 56, extracellular 43.
The model file names no subsystems; reactions are grouped by the subsystem or pathway that their identifiers have in BiGG, VMH, KEGG or MetaCyc, so a group may be only a fragment of its pathway.

Subsystems (reactions, genes):
- Cofactor and Prosthetic Group Biosynthesis: 93, 65
- Cell Envelope Biosynthesis: 55, 20
- Nucleotide Salvage Pathway: 49, 28
- Reactions with no subsystem: 41, 36
- Exchange and demand reactions: 39, 0
- Transport, Outer Membrane Porin: 33, 0
- Transport: 25, 19
- Glycerophospholipid metabolism: 23, 10
- Purine and Pyrimidine Biosynthesis: 21, 23
- Alternate Carbon Metabolism: 21, 14
- Transport, Inner Membrane: 19, 5
- Inorganic Ion Transport and Metabolism: 18, 17
- Arginine and proline metabolism: 17, 18
- Tyrosine, Tryptophan, and Phenylalanine Metabolism: 15, 16
- Glycolysis / Gluconeogenesis: 15, 15
- Lipopolysaccharide Biosynthesis / Recycling: 13, 11
- Valine, leucine, and isoleucine metabolism: 12, 11
- Pentose phosphate pathway: 11, 13
- Histidine metabolism: 10, 9
- Methionine Metabolism: 9, 4
- Oxidative Phosphorylation: 8, 35
- Folate Metabolism: 7, 7
- Pyruvate metabolism: 7, 7
- Threonine and Lysine Metabolism: 7, 7
- Citric Acid Cycle: 6, 8
- Nitrogen metabolism: 6, 9
- Cysteine Metabolism: 6, 8
- Ubiquinone and other terpenoid-quinone biosynthesis: 5, 5
- Anaplerotic Reactions: 5, 6
- Glutamate metabolism: 5, 4
- Amino Acid Metabolism: 5, 5
- Glycine and Serine Metabolism: 5, 3
- Transport, Outer Membrane: 4, 1
- Membrane Lipid Metabolism: 4, 5
- Pyrimidine catabolism: 4, 2
- Cofactor and Prosthetic Group Metabolism: 4, 2
- Purine metabolism: 3, 3
- Amino acid metabolism: Lysine biosynthesis: 3, 3
- Glycine, serine and threonine metabolism: 3, 1
- Terpenoid backbone biosynthesis: 3, 4
- Fatty acid biosynthesis: 3, 2
- Alanine and Aspartate Metabolism: 3, 5
- Vitamins and Cofactor Biosynthesis: 3, 1
- Pyrimidine metabolism: 2, 2
- adenosylcobalamin biosynthesis II (aerobic): 2, 1
- Cofactor biosynthesis: Vitamin B6: 2, 2
- Glycogen and sucrose metabolism: 2, 0
- Inositol phosphate metabolism: 2, 1
- ROS Detoxification: 2, 2
- Aminosugars metabolism: 2, 0
- Methane metabolism: 2, 4
- Cofactor biosynthesis: Thiamine (B1): 2, 1
- Sulfur metabolism: 2, 2
- Murein Recycling: 2, 2
- Energy Metabolism: 2, 10
- Steroid biosynthesis: 2, 1
- TCA cycle: 2, 2
- Transport, periplasmatic: 2, 2
- Peptidoglycan biosynthesis: 2, 2
- Methylglyoxal Metabolism: 2, 2
- Amino acid metabolism: Proline and Arginine metabolism: 2, 2
- Intracellular demand: 2, 0
- Lysine biosynthesis: 1, 1
- tRNA charging: 1, 0
- Central Metabolism: 1, 2
- CoA Biosynthesis: 1, 2
- Energy Production and Conversion: 1, 1
- Glyoxylate Metabolism: 1, 3
- Nucleotides: 1, 2
- Phenylalanine, tyrosine and tryptophan biosynthesis: 1, 1
- Gluconeogenesis: 1, 3
- IMP Biosynthesis: 1, 1
- NAD/NADH phosphorylation and dephosphorylation: 1, 1
- Pyruvate Met: 1, 1
- formaldehyde assimilation I (serine pathway): 1, 0
- Carbon fixation: 1, 2
- Stilbene, coumarine and lignin biosynthesis: 1, 1
- Selenoamino acid metabolism: 1, 1
- Sterol Metabolism: 1, 1
- superpathway of ergosterol biosynthesis I: 1, 1
- Other Amino Acid Metabolism: 1, 1
- NAD Metabolism: 1, 1
- Nucleotide Metabolism: 1, 1
- Styrene degradation: 1, 1
- Pyruvate metabolism/TCA Reactions: 1, 1
- Sesquiterpenoid and triterpenoid biosynthesis: 1, 0
- Fructose and mannose metabolism: 1, 0
- Folate biosynthesis: 1, 1
- Butanoate metabolism: 1, 1
- 1 2 Propanediol Catabolism: 1, 1
- Peptidoglycan Metabolism: 1, 1
- Amino acid metabolism: Valine, Leucine and Isoleucine biosynthesis: 1, 1
- Valine, leucine and isoleucine biosynthesis: 1, 1
- Biosynthesis of steroids: 1, 1
- Nicotinate and nicotinamide metabolism: 1, 1
- Glycine, serine and threonine metabolism;Lysine biosynthesis: 1, 1
- Glutathione metabolism: 1, 1
- Calvin cycle/Pentose phosphate pathway: 1, 2
- Fatty Acid Metabolism: 1, 0
- Propanoate metabolism: 1, 6
- Valine, leucine and isoleucine degradation: 1, 4
- Porphyrin and chlorophyll metabolism: 1, 1
- Sulfite metabolism: 1, 2
- Glycerolipid metabolism: 1, 0

Biomass reaction BIOMASS_Mfumariolicum_Pic: 0.138969 L-arginine [cytosol] + 0.458322 L-glutamate [cytosol] + 0.330397 glycine [cytosol] + 0.0846699 L-histidine [cytosol] + 0.17026 L-isoleucine [cytosol] + 0.324875 L-alanine [cytosol] + 0.0156455 L-aspartate [cytosol] + 0.285301 L-leucine [cytosol] + 0.297265 L-lysine [cytosol] + 0.0837496 L-methionine [cytosol] + 0.194189 L-phenylalanine [cytosol] + 0.326715 L-proline [cytosol] + 0.222719 L-serine [cytosol] + 0.201551 L-threonine [cytosol] + 0.11412 L-tyrosine [cytosol] + 0.22732 L-valine [cytosol] + 0.0303707 L-cysteine [cytosol] + 0.109519 L-asparagine [cytosol] + 0.138049 L-glutamine [cytosol] + 0.0662634 L-tryptophan [cytosol] + 0.00920325 Copper [cytosol] + 0.0644228 Mg2+ [cytosol] + 0.00542992 Fe2+ [cytosol] + 0.000920325 Cobalt [cytosol] + 0.00920325 Calcium [cytosol] + 0.19695 Chloride [cytosol] + 0.161977 K+ [cytosol] + 0.0358927 Na+ [cytosol] + 0.000920325 Zn2+ [cytosol] + 0.00290639 molybdate [cytosol] + 0.00120356 Manganese [cytosol] + 0.00184065 GDP-alpha-D-mannose [cytosol] + 0.0239285 sucrose [cytosol] + 0.107678 Glycogen [cytosol] + 0.0487772 a nascent peptidoglycan with (L-alanyl-gamma-D-glutamyl-meso-2,6-diaminopimeloyl-D-alanyl-D-alanine) pentapeptide [cytosol] + 0.00184065 alpha-Kdo-(2->4)-alpha-Kdo-(2->6)-lipid IVA (E. coli) [cytosol] + 0.000202472 coenzyme A [cytosol] + 0.000202472 Flavin adenine dinucleotide oxidized [cytosol] + 0.000202472 FMN [cytosol] + 9.20325e-05 myo-inositol [cytosol] + 0.000205233 pyridoxal 5'-phosphate [cytosol] + 9.20325e-05 riboflavin [cytosol] + 0.000202472 S-adenosyl-L-methionine [cytosol] + 0.000205233 siroheme [cytosol] + 9.20325e-05 thiamine diphosphate [cytosol] + 0.000202472 ubiquinol(8) [periplasm] + 9.20325e-05 biotin [cytosol] + 9.20325e-05 menaquinol-8 [periplasm] + 0.000205233 5,10-methylenetetrahydrofolate mono-L-glutamate [cytosol] + 0.000205233 a tetrahydrofolate [cytosol] + 0.000202472 10-formyl-THF mono-L-glutamate [cytosol] + 0.000202472 protoheme [cytosol] + 0.000920325 NADPH [cytosol] + 0.834562 NAD+ [cytosol] + 0.00193268 dATP [cytosol] + 0.00184065 dCTP [cytosol] + 0.00184065 dGTP [cytosol] + 0.00193268 dTTP [cytosol] + 0.0422429 tetradecanoate [cytosol] + 0.124704 palmitate [cytosol] + 0.140442 stearate [cytosol] + 0.00552195 2-phospho-D-glycerate [cytosol] + 9.20325e-05 acetyl-CoA [cytosol] + 0.000920325 citrate [cytosol] + 0.000138049 D-gluconate 6-phosphate [cytosol] + 0.00184065 D-glucopyranose 6-phosphate [cytosol] + 0.000920325 beta-D-fructose 1,6-bisphosphate [cytosol] + 0.00276098 beta-D-fructofuranose 6-phosphate [cytosol] + 0.000920325 fumarate [cytosol] + 0.00276098 D-glyceraldehyde 3-phosphate [cytosol] + 0.0036813 (S)-malate [cytosol] + 0.00460163 phosphoenolpyruvate [cytosol] + 0.0266894 diphosphate [cytosol] + 0.0138049 pyruvate [cytosol] + 0.000920325 D-ribulose 5-phosphate [cytosol] + 0.00184065 succinate [cytosol] + 0.0246647 phosphatidylglycerol (dioctadecanoyl, n-C18:0) [cytosol] + 0.0219037 phosphatidylglycerol (dihexadecanoyl, n-C16:0) [cytosol] + 0.00745463 phosphatidylglycerol (ditetradecanoyl, n-C14:0) [cytosol] + 0.000837496 phosphatidylserine (dioctadecanoyl, n-C18:0) [cytosol] + 0.000743623 1,2-dipalmitoyl-phosphatidylserine [cytosol] + 0.000252169 phosphatidylserine (1,2-dimyristoyl) [cytosol] + 0.0359847 1,2-dioctadecanoyl-phosphatidyl-ethanolamine [cytosol] + 0.0319353 1,2-dipalmitoyl-phosphatidyl-ethanolamine [cytosol] + 0.0108598 1,2-dimyristoyl-phosphatidyl-ethanolamine [cytosol] + 0.0248488 cardiolipin C18:0 [cytosol] + 0.0219958 cardiolipin (tetrahexadecanoyl, n-C16:0) [cytosol] + 0.00745463 cardiolipin (tetratetradecanoyl, n-C14:0) [cytosol] + 10.906 ATP [cytosol] + 0.0432553 CTP [cytosol] + 0.0432553 GTP [cytosol] + 0.0460163 UTP [cytosol] + 0.0377333 tetrahymanol [cytosol] + 0.0073626 aminobacteriohopanetriol [cytosol] + 0.036813 squalene [cytosol] + 10.86 H2O [cytosol] => 10.6759 phosphate [cytosol] + 0.834562 NADH [cytosol] + 0.000920325 NADP+ [cytosol] + 10.0264 H+ [cytosol] + Biomass: total [cytosol] + 10.86 ADP [cytosol]